Reactions with no subsystem in Komagataella phaffii GS115 (part 117 of 129)
Subsystem of modelPP_Amylase (edkerk/pcSecYeastSpecies), a genome-scale metabolic model of Komagataella phaffii GS115. It holds 18092 reactions and 849 genes.

17140. r_PAS_chr2-1_0282_peptide_translation
   1790 H2O + 895 ATP + 895 GTP + 12 L-Tyrosyl-tRNA(Tyr) + 50 L-Alanyl-tRNA(Ala) + 26 L-Arginyl-tRNA(Arg) + 17 L-Asparaginyl-tRNA(Asn) + 16 L-Glutaminyl-tRNA(Gln) + 20 Glycyl-tRNA(Gly) + 8 L-Histidyl-tRNA(His) + 18 L-Isoleucyl-tRNA(Ile) + 24 L-Leucyl-tRNA(Leu) + 57 L-Lysine-tRNA (Lys) + 5 L-Methionyl-tRNA (Met) + 23 L-Phenylalanyl-tRNA(Phe) + 18 L-Prolyl-tRNA(Pro) + 26 L-Seryl-tRNA(Ser) + 17 L-Threonyl-tRNA(Thr) + 5 L-Tryptophanyl-tRNA(Trp) + 22 L-Valyl-tRNA(Val) + 34 L-Aspartyl-tRNA(Asp) + 49 L-Glutamyl-tRNA(Glu) -> 1790 H+ + 1790 Phosphate + 895 ADP + 895 GDP + 12 tRNA(Tyr) + 50 tRNA(Ala) + 26 tRNA(Arg) + 17 tRNA(Asn) + 16 tRNA(Gln) + 20 tRNA(Gly) + 8 tRNA(His) + 18 tRNA(Ile) + 24 tRNA(Leu) + 57 tRNA(Lys) + 5 tRNA(Met) + 23 tRNA(Phe) + 18 tRNA(Pro) + 26 tRNA(Ser) + 17 tRNA(Thr) + 5 tRNA(Trp) + 22 tRNA(Val) + 34 tRNA(Asp) + 49 tRNA (Glu) + PAS_chr2-1_0282_peptide  (cytoplasm)

17141. r_PAS_chr2-1_0287_peptide_translation
   1254 H2O + 627 ATP + 627 GTP + 19 L-Tyrosyl-tRNA(Tyr) + 14 L-Alanyl-tRNA(Ala) + 14 L-Arginyl-tRNA(Arg) + 13 L-Asparaginyl-tRNA(Asn) + 13 L-Glutaminyl-tRNA(Gln) + 22 Glycyl-tRNA(Gly) + 4 L-Histidyl-tRNA(His) + 24 L-Isoleucyl-tRNA(Ile) + 37 L-Leucyl-tRNA(Leu) + 17 L-Lysine-tRNA (Lys) + 9 L-Methionyl-tRNA (Met) + 28 L-Phenylalanyl-tRNA(Phe) + 11 L-Prolyl-tRNA(Pro) + 24 L-Seryl-tRNA(Ser) + 15 L-Threonyl-tRNA(Thr) + 5 L-Tryptophanyl-tRNA(Trp) + 25 L-Valyl-tRNA(Val) + 9 L-Aspartyl-tRNA(Asp) + 10 L-Glutamyl-tRNA(Glu) -> 1254 H+ + 1254 Phosphate + 627 ADP + 627 GDP + 19 tRNA(Tyr) + 14 tRNA(Ala) + 14 tRNA(Arg) + 13 tRNA(Asn) + 13 tRNA(Gln) + 22 tRNA(Gly) + 4 tRNA(His) + 24 tRNA(Ile) + 37 tRNA(Leu) + 17 tRNA(Lys) + 9 tRNA(Met) + 28 tRNA(Phe) + 11 tRNA(Pro) + 24 tRNA(Ser) + 15 tRNA(Thr) + 5 tRNA(Trp) + 25 tRNA(Val) + 9 tRNA(Asp) + 10 tRNA (Glu) + PAS_chr2-1_0287_peptide  (cytoplasm)

17142. r_PAS_chr2-1_0297_peptide_translation
   3230 H2O + 1615 ATP + 1615 GTP + 28 L-Tyrosyl-tRNA(Tyr) + 20 L-Alanyl-tRNA(Ala) + 33 L-Arginyl-tRNA(Arg) + 53 L-Asparaginyl-tRNA(Asn) + 10 L-Cysteinyl-tRNA(Cys) + 33 L-Glutaminyl-tRNA(Gln) + 19 Glycyl-tRNA(Gly) + 14 L-Histidyl-tRNA(His) + 86 L-Isoleucyl-tRNA(Ile) + 91 L-Leucyl-tRNA(Leu) + 67 L-Lysine-tRNA (Lys) + 18 L-Methionyl-tRNA (Met) + 42 L-Phenylalanyl-tRNA(Phe) + 22 L-Prolyl-tRNA(Pro) + 75 L-Seryl-tRNA(Ser) + 40 L-Threonyl-tRNA(Thr) + 5 L-Tryptophanyl-tRNA(Trp) + 35 L-Valyl-tRNA(Val) + 51 L-Aspartyl-tRNA(Asp) + 65 L-Glutamyl-tRNA(Glu) -> 3230 H+ + 3230 Phosphate + 1615 ADP + 1615 GDP + 28 tRNA(Tyr) + 20 tRNA(Ala) + 33 tRNA(Arg) + 53 tRNA(Asn) + 10 tRNA(Cys) + 33 tRNA(Gln) + 19 tRNA(Gly) + 14 tRNA(His) + 86 tRNA(Ile) + 91 tRNA(Leu) + 67 tRNA(Lys) + 18 tRNA(Met) + 42 tRNA(Phe) + 22 tRNA(Pro) + 75 tRNA(Ser) + 40 tRNA(Thr) + 5 tRNA(Trp) + 35 tRNA(Val) + 51 tRNA(Asp) + 65 tRNA (Glu) + PAS_chr2-1_0297_peptide  (cytoplasm)

17143. r_PAS_chr2-1_0379_peptide_translation
   2238 H2O + 1119 ATP + 1119 GTP + 12 L-Tyrosyl-tRNA(Tyr) + 29 L-Alanyl-tRNA(Ala) + 17 L-Arginyl-tRNA(Arg) + 28 L-Asparaginyl-tRNA(Asn) + 4 L-Cysteinyl-tRNA(Cys) + 22 L-Glutaminyl-tRNA(Gln) + 41 Glycyl-tRNA(Gly) + 7 L-Histidyl-tRNA(His) + 28 L-Isoleucyl-tRNA(Ile) + 56 L-Leucyl-tRNA(Leu) + 52 L-Lysine-tRNA (Lys) + 8 L-Methionyl-tRNA (Met) + 26 L-Phenylalanyl-tRNA(Phe) + 16 L-Prolyl-tRNA(Pro) + 50 L-Seryl-tRNA(Ser) + 42 L-Threonyl-tRNA(Thr) + 4 L-Tryptophanyl-tRNA(Trp) + 43 L-Valyl-tRNA(Val) + 39 L-Aspartyl-tRNA(Asp) + 35 L-Glutamyl-tRNA(Glu) -> 2238 H+ + 2238 Phosphate + 1119 ADP + 1119 GDP + 12 tRNA(Tyr) + 29 tRNA(Ala) + 17 tRNA(Arg) + 28 tRNA(Asn) + 4 tRNA(Cys) + 22 tRNA(Gln) + 41 tRNA(Gly) + 7 tRNA(His) + 28 tRNA(Ile) + 56 tRNA(Leu) + 52 tRNA(Lys) + 8 tRNA(Met) + 26 tRNA(Phe) + 16 tRNA(Pro) + 50 tRNA(Ser) + 42 tRNA(Thr) + 4 tRNA(Trp) + 43 tRNA(Val) + 39 tRNA(Asp) + 35 tRNA (Glu) + PAS_chr2-1_0379_peptide  (cytoplasm)

17144. r_PAS_chr2-1_0417_peptide_translation
   2430 H2O + 1215 ATP + 1215 GTP + 27 L-Tyrosyl-tRNA(Tyr) + 22 L-Alanyl-tRNA(Ala) + 26 L-Arginyl-tRNA(Arg) + 38 L-Asparaginyl-tRNA(Asn) + 9 L-Cysteinyl-tRNA(Cys) + 15 L-Glutaminyl-tRNA(Gln) + 26 Glycyl-tRNA(Gly) + 11 L-Histidyl-tRNA(His) + 33 L-Isoleucyl-tRNA(Ile) + 64 L-Leucyl-tRNA(Leu) + 35 L-Lysine-tRNA (Lys) + 12 L-Methionyl-tRNA (Met) + 30 L-Phenylalanyl-tRNA(Phe) + 38 L-Prolyl-tRNA(Pro) + 50 L-Seryl-tRNA(Ser) + 44 L-Threonyl-tRNA(Thr) + 11 L-Tryptophanyl-tRNA(Trp) + 42 L-Valyl-tRNA(Val) + 35 L-Aspartyl-tRNA(Asp) + 39 L-Glutamyl-tRNA(Glu) -> 2430 H+ + 2430 Phosphate + 1215 ADP + 1215 GDP + 27 tRNA(Tyr) + 22 tRNA(Ala) + 26 tRNA(Arg) + 38 tRNA(Asn) + 9 tRNA(Cys) + 15 tRNA(Gln) + 26 tRNA(Gly) + 11 tRNA(His) + 33 tRNA(Ile) + 64 tRNA(Leu) + 35 tRNA(Lys) + 12 tRNA(Met) + 30 tRNA(Phe) + 38 tRNA(Pro) + 50 tRNA(Ser) + 44 tRNA(Thr) + 11 tRNA(Trp) + 42 tRNA(Val) + 35 tRNA(Asp) + 39 tRNA (Glu) + PAS_chr2-1_0417_peptide  (cytoplasm)

17145. r_PAS_chr2-1_0433_peptide_translation
   774 H2O + 387 ATP + 387 GTP + 7 L-Tyrosyl-tRNA(Tyr) + 14 L-Alanyl-tRNA(Ala) + 13 L-Arginyl-tRNA(Arg) + 5 L-Asparaginyl-tRNA(Asn) + L-Cysteinyl-tRNA(Cys) + 13 L-Glutaminyl-tRNA(Gln) + 5 Glycyl-tRNA(Gly) + 20 L-Isoleucyl-tRNA(Ile) + 22 L-Leucyl-tRNA(Leu) + 16 L-Lysine-tRNA (Lys) + 5 L-Methionyl-tRNA (Met) + 9 L-Phenylalanyl-tRNA(Phe) + 11 L-Prolyl-tRNA(Pro) + 5 L-Seryl-tRNA(Ser) + 6 L-Threonyl-tRNA(Thr) + 2 L-Tryptophanyl-tRNA(Trp) + 9 L-Valyl-tRNA(Val) + 8 L-Aspartyl-tRNA(Asp) + 22 L-Glutamyl-tRNA(Glu) -> 774 H+ + 774 Phosphate + 387 ADP + 387 GDP + 7 tRNA(Tyr) + 14 tRNA(Ala) + 13 tRNA(Arg) + 5 tRNA(Asn) + tRNA(Cys) + 13 tRNA(Gln) + 5 tRNA(Gly) + 20 tRNA(Ile) + 22 tRNA(Leu) + 16 tRNA(Lys) + 5 tRNA(Met) + 9 tRNA(Phe) + 11 tRNA(Pro) + 5 tRNA(Ser) + 6 tRNA(Thr) + 2 tRNA(Trp) + 9 tRNA(Val) + 8 tRNA(Asp) + 22 tRNA (Glu) + PAS_chr2-1_0433_peptide  (cytoplasm)

17146. r_PAS_chr2-1_0448_peptide_translation
   786 H2O + 393 ATP + 393 GTP + 8 L-Tyrosyl-tRNA(Tyr) + 13 L-Alanyl-tRNA(Ala) + 7 L-Arginyl-tRNA(Arg) + 11 L-Asparaginyl-tRNA(Asn) + 4 L-Glutaminyl-tRNA(Gln) + 10 Glycyl-tRNA(Gly) + 2 L-Histidyl-tRNA(His) + 9 L-Isoleucyl-tRNA(Ile) + 22 L-Leucyl-tRNA(Leu) + 19 L-Lysine-tRNA (Lys) + 9 L-Methionyl-tRNA (Met) + 10 L-Phenylalanyl-tRNA(Phe) + 9 L-Prolyl-tRNA(Pro) + 14 L-Seryl-tRNA(Ser) + 9 L-Threonyl-tRNA(Thr) + 10 L-Valyl-tRNA(Val) + 16 L-Aspartyl-tRNA(Asp) + 14 L-Glutamyl-tRNA(Glu) -> 786 H+ + 786 Phosphate + 393 ADP + 393 GDP + 8 tRNA(Tyr) + 13 tRNA(Ala) + 7 tRNA(Arg) + 11 tRNA(Asn) + 4 tRNA(Gln) + 10 tRNA(Gly) + 2 tRNA(His) + 9 tRNA(Ile) + 22 tRNA(Leu) + 19 tRNA(Lys) + 9 tRNA(Met) + 10 tRNA(Phe) + 9 tRNA(Pro) + 14 tRNA(Ser) + 9 tRNA(Thr) + 10 tRNA(Val) + 16 tRNA(Asp) + 14 tRNA (Glu) + PAS_chr2-1_0448_peptide  (cytoplasm)

17147. r_PAS_chr2-1_0537_peptide_translation
   3246 H2O + 1623 ATP + 1623 GTP + 22 L-Tyrosyl-tRNA(Tyr) + 57 L-Alanyl-tRNA(Ala) + 25 L-Arginyl-tRNA(Arg) + 50 L-Asparaginyl-tRNA(Asn) + 7 L-Cysteinyl-tRNA(Cys) + 35 L-Glutaminyl-tRNA(Gln) + 40 Glycyl-tRNA(Gly) + 12 L-Histidyl-tRNA(His) + 55 L-Isoleucyl-tRNA(Ile) + 109 L-Leucyl-tRNA(Leu) + 59 L-Lysine-tRNA (Lys) + 14 L-Methionyl-tRNA (Met) + 27 L-Phenylalanyl-tRNA(Phe) + 32 L-Prolyl-tRNA(Pro) + 69 L-Seryl-tRNA(Ser) + 58 L-Threonyl-tRNA(Thr) + 2 L-Tryptophanyl-tRNA(Trp) + 51 L-Valyl-tRNA(Val) + 45 L-Aspartyl-tRNA(Asp) + 42 L-Glutamyl-tRNA(Glu) -> 3246 H+ + 3246 Phosphate + 1623 ADP + 1623 GDP + 22 tRNA(Tyr) + 57 tRNA(Ala) + 25 tRNA(Arg) + 50 tRNA(Asn) + 7 tRNA(Cys) + 35 tRNA(Gln) + 40 tRNA(Gly) + 12 tRNA(His) + 55 tRNA(Ile) + 109 tRNA(Leu) + 59 tRNA(Lys) + 14 tRNA(Met) + 27 tRNA(Phe) + 32 tRNA(Pro) + 69 tRNA(Ser) + 58 tRNA(Thr) + 2 tRNA(Trp) + 51 tRNA(Val) + 45 tRNA(Asp) + 42 tRNA (Glu) + PAS_chr2-1_0537_peptide  (cytoplasm)

17148. r_PAS_chr2-1_0546_peptide_translation
   894 H2O + 447 ATP + 447 GTP + 9 L-Tyrosyl-tRNA(Tyr) + 13 L-Alanyl-tRNA(Ala) + 11 L-Arginyl-tRNA(Arg) + 8 L-Asparaginyl-tRNA(Asn) + 2 L-Cysteinyl-tRNA(Cys) + 13 L-Glutaminyl-tRNA(Gln) + 10 Glycyl-tRNA(Gly) + 7 L-Histidyl-tRNA(His) + 17 L-Isoleucyl-tRNA(Ile) + 28 L-Leucyl-tRNA(Leu) + 3 L-Lysine-tRNA (Lys) + 11 L-Methionyl-tRNA (Met) + 19 L-Phenylalanyl-tRNA(Phe) + 9 L-Prolyl-tRNA(Pro) + 19 L-Seryl-tRNA(Ser) + 7 L-Threonyl-tRNA(Thr) + 7 L-Tryptophanyl-tRNA(Trp) + 16 L-Valyl-tRNA(Val) + 5 L-Aspartyl-tRNA(Asp) + 9 L-Glutamyl-tRNA(Glu) -> 894 H+ + 894 Phosphate + 447 ADP + 447 GDP + 9 tRNA(Tyr) + 13 tRNA(Ala) + 11 tRNA(Arg) + 8 tRNA(Asn) + 2 tRNA(Cys) + 13 tRNA(Gln) + 10 tRNA(Gly) + 7 tRNA(His) + 17 tRNA(Ile) + 28 tRNA(Leu) + 3 tRNA(Lys) + 11 tRNA(Met) + 19 tRNA(Phe) + 9 tRNA(Pro) + 19 tRNA(Ser) + 7 tRNA(Thr) + 7 tRNA(Trp) + 16 tRNA(Val) + 5 tRNA(Asp) + 9 tRNA (Glu) + PAS_chr2-1_0546_peptide  (cytoplasm)

17149. r_PAS_chr2-1_0564_peptide_translation
   938 H2O + 469 ATP + 469 GTP + 7 L-Tyrosyl-tRNA(Tyr) + 11 L-Alanyl-tRNA(Ala) + 13 L-Arginyl-tRNA(Arg) + 13 L-Asparaginyl-tRNA(Asn) + 3 L-Cysteinyl-tRNA(Cys) + 10 L-Glutaminyl-tRNA(Gln) + 7 Glycyl-tRNA(Gly) + 8 L-Histidyl-tRNA(His) + 7 L-Isoleucyl-tRNA(Ile) + 27 L-Leucyl-tRNA(Leu) + 20 L-Lysine-tRNA (Lys) + 4 L-Methionyl-tRNA (Met) + 16 L-Phenylalanyl-tRNA(Phe) + 6 L-Prolyl-tRNA(Pro) + 12 L-Seryl-tRNA(Ser) + 16 L-Threonyl-tRNA(Thr) + 3 L-Tryptophanyl-tRNA(Trp) + 21 L-Valyl-tRNA(Val) + 11 L-Aspartyl-tRNA(Asp) + 19 L-Glutamyl-tRNA(Glu) -> 938 H+ + 938 Phosphate + 469 ADP + 469 GDP + 7 tRNA(Tyr) + 11 tRNA(Ala) + 13 tRNA(Arg) + 13 tRNA(Asn) + 3 tRNA(Cys) + 10 tRNA(Gln) + 7 tRNA(Gly) + 8 tRNA(His) + 7 tRNA(Ile) + 27 tRNA(Leu) + 20 tRNA(Lys) + 4 tRNA(Met) + 16 tRNA(Phe) + 6 tRNA(Pro) + 12 tRNA(Ser) + 16 tRNA(Thr) + 3 tRNA(Trp) + 21 tRNA(Val) + 11 tRNA(Asp) + 19 tRNA (Glu) + PAS_chr2-1_0564_peptide  (cytoplasm)

17150. r_PAS_chr2-1_0572_peptide_translation
   1710 H2O + 855 ATP + 855 GTP + 13 L-Tyrosyl-tRNA(Tyr) + 35 L-Alanyl-tRNA(Ala) + 19 L-Arginyl-tRNA(Arg) + 21 L-Asparaginyl-tRNA(Asn) + 3 L-Cysteinyl-tRNA(Cys) + 13 L-Glutaminyl-tRNA(Gln) + 30 Glycyl-tRNA(Gly) + 4 L-Histidyl-tRNA(His) + 21 L-Isoleucyl-tRNA(Ile) + 38 L-Leucyl-tRNA(Leu) + 38 L-Lysine-tRNA (Lys) + 11 L-Methionyl-tRNA (Met) + 15 L-Phenylalanyl-tRNA(Phe) + 19 L-Prolyl-tRNA(Pro) + 30 L-Seryl-tRNA(Ser) + 23 L-Threonyl-tRNA(Thr) + 4 L-Tryptophanyl-tRNA(Trp) + 22 L-Valyl-tRNA(Val) + 32 L-Aspartyl-tRNA(Asp) + 36 L-Glutamyl-tRNA(Glu) -> 1710 H+ + 1710 Phosphate + 855 ADP + 855 GDP + 13 tRNA(Tyr) + 35 tRNA(Ala) + 19 tRNA(Arg) + 21 tRNA(Asn) + 3 tRNA(Cys) + 13 tRNA(Gln) + 30 tRNA(Gly) + 4 tRNA(His) + 21 tRNA(Ile) + 38 tRNA(Leu) + 38 tRNA(Lys) + 11 tRNA(Met) + 15 tRNA(Phe) + 19 tRNA(Pro) + 30 tRNA(Ser) + 23 tRNA(Thr) + 4 tRNA(Trp) + 22 tRNA(Val) + 32 tRNA(Asp) + 36 tRNA (Glu) + PAS_chr2-1_0572_peptide  (cytoplasm)

17151. r_PAS_chr2-1_0589_peptide_translation
   706 H2O + 353 ATP + 353 GTP + 13 L-Tyrosyl-tRNA(Tyr) + 10 L-Alanyl-tRNA(Ala) + 5 L-Arginyl-tRNA(Arg) + 13 L-Asparaginyl-tRNA(Asn) + 5 L-Glutaminyl-tRNA(Gln) + 11 Glycyl-tRNA(Gly) + 2 L-Histidyl-tRNA(His) + 15 L-Isoleucyl-tRNA(Ile) + 22 L-Leucyl-tRNA(Leu) + 15 L-Lysine-tRNA (Lys) + 3 L-Methionyl-tRNA (Met) + 7 L-Phenylalanyl-tRNA(Phe) + 4 L-Prolyl-tRNA(Pro) + 9 L-Seryl-tRNA(Ser) + 10 L-Threonyl-tRNA(Thr) + L-Tryptophanyl-tRNA(Trp) + 11 L-Valyl-tRNA(Val) + 9 L-Aspartyl-tRNA(Asp) + 11 L-Glutamyl-tRNA(Glu) -> 706 H+ + 706 Phosphate + 353 ADP + 353 GDP + 13 tRNA(Tyr) + 10 tRNA(Ala) + 5 tRNA(Arg) + 13 tRNA(Asn) + 5 tRNA(Gln) + 11 tRNA(Gly) + 2 tRNA(His) + 15 tRNA(Ile) + 22 tRNA(Leu) + 15 tRNA(Lys) + 3 tRNA(Met) + 7 tRNA(Phe) + 4 tRNA(Pro) + 9 tRNA(Ser) + 10 tRNA(Thr) + tRNA(Trp) + 11 tRNA(Val) + 9 tRNA(Asp) + 11 tRNA (Glu) + PAS_chr2-1_0589_peptide  (cytoplasm)

17152. r_PAS_chr2-1_0633_peptide_translation
   794 H2O + 397 ATP + 397 GTP + 7 L-Tyrosyl-tRNA(Tyr) + 5 L-Alanyl-tRNA(Ala) + 10 L-Arginyl-tRNA(Arg) + 12 L-Asparaginyl-tRNA(Asn) + 3 L-Cysteinyl-tRNA(Cys) + 8 L-Glutaminyl-tRNA(Gln) + 8 Glycyl-tRNA(Gly) + 6 L-Histidyl-tRNA(His) + 12 L-Isoleucyl-tRNA(Ile) + 13 L-Leucyl-tRNA(Leu) + 12 L-Lysine-tRNA (Lys) + 3 L-Methionyl-tRNA (Met) + 13 L-Phenylalanyl-tRNA(Phe) + 6 L-Prolyl-tRNA(Pro) + 19 L-Seryl-tRNA(Ser) + 14 L-Threonyl-tRNA(Thr) + 2 L-Tryptophanyl-tRNA(Trp) + 23 L-Valyl-tRNA(Val) + 11 L-Aspartyl-tRNA(Asp) + 11 L-Glutamyl-tRNA(Glu) -> 794 H+ + 794 Phosphate + 397 ADP + 397 GDP + 7 tRNA(Tyr) + 5 tRNA(Ala) + 10 tRNA(Arg) + 12 tRNA(Asn) + 3 tRNA(Cys) + 8 tRNA(Gln) + 8 tRNA(Gly) + 6 tRNA(His) + 12 tRNA(Ile) + 13 tRNA(Leu) + 12 tRNA(Lys) + 3 tRNA(Met) + 13 tRNA(Phe) + 6 tRNA(Pro) + 19 tRNA(Ser) + 14 tRNA(Thr) + 2 tRNA(Trp) + 23 tRNA(Val) + 11 tRNA(Asp) + 11 tRNA (Glu) + PAS_chr2-1_0633_peptide  (cytoplasm)

17153. r_PAS_chr2-1_0636_peptide_translation
   978 H2O + 489 ATP + 489 GTP + 7 L-Tyrosyl-tRNA(Tyr) + 10 L-Alanyl-tRNA(Ala) + 6 L-Arginyl-tRNA(Arg) + 21 L-Asparaginyl-tRNA(Asn) + 4 L-Cysteinyl-tRNA(Cys) + 11 L-Glutaminyl-tRNA(Gln) + 10 Glycyl-tRNA(Gly) + 7 L-Histidyl-tRNA(His) + 18 L-Isoleucyl-tRNA(Ile) + 34 L-Leucyl-tRNA(Leu) + 16 L-Lysine-tRNA (Lys) + 6 L-Methionyl-tRNA (Met) + 16 L-Phenylalanyl-tRNA(Phe) + 7 L-Prolyl-tRNA(Pro) + 17 L-Seryl-tRNA(Ser) + 10 L-Threonyl-tRNA(Thr) + 2 L-Tryptophanyl-tRNA(Trp) + 13 L-Valyl-tRNA(Val) + 15 L-Aspartyl-tRNA(Asp) + 14 L-Glutamyl-tRNA(Glu) -> 978 H+ + 978 Phosphate + 489 ADP + 489 GDP + 7 tRNA(Tyr) + 10 tRNA(Ala) + 6 tRNA(Arg) + 21 tRNA(Asn) + 4 tRNA(Cys) + 11 tRNA(Gln) + 10 tRNA(Gly) + 7 tRNA(His) + 18 tRNA(Ile) + 34 tRNA(Leu) + 16 tRNA(Lys) + 6 tRNA(Met) + 16 tRNA(Phe) + 7 tRNA(Pro) + 17 tRNA(Ser) + 10 tRNA(Thr) + 2 tRNA(Trp) + 13 tRNA(Val) + 15 tRNA(Asp) + 14 tRNA (Glu) + PAS_chr2-1_0636_peptide  (cytoplasm)

17154. r_PAS_chr2-1_0644_peptide_translation
   1194 H2O + 597 ATP + 597 GTP + 14 L-Tyrosyl-tRNA(Tyr) + 46 L-Alanyl-tRNA(Ala) + 13 L-Arginyl-tRNA(Arg) + 13 L-Asparaginyl-tRNA(Asn) + 6 L-Cysteinyl-tRNA(Cys) + 7 L-Glutaminyl-tRNA(Gln) + 10 Glycyl-tRNA(Gly) + 3 L-Histidyl-tRNA(His) + 13 L-Isoleucyl-tRNA(Ile) + 28 L-Leucyl-tRNA(Leu) + 29 L-Lysine-tRNA (Lys) + 3 L-Methionyl-tRNA (Met) + 16 L-Phenylalanyl-tRNA(Phe) + 6 L-Prolyl-tRNA(Pro) + 24 L-Seryl-tRNA(Ser) + 5 L-Threonyl-tRNA(Thr) + 3 L-Tryptophanyl-tRNA(Trp) + 8 L-Valyl-tRNA(Val) + 25 L-Aspartyl-tRNA(Asp) + 26 L-Glutamyl-tRNA(Glu) -> 1194 H+ + 1194 Phosphate + 597 ADP + 597 GDP + 14 tRNA(Tyr) + 46 tRNA(Ala) + 13 tRNA(Arg) + 13 tRNA(Asn) + 6 tRNA(Cys) + 7 tRNA(Gln) + 10 tRNA(Gly) + 3 tRNA(His) + 13 tRNA(Ile) + 28 tRNA(Leu) + 29 tRNA(Lys) + 3 tRNA(Met) + 16 tRNA(Phe) + 6 tRNA(Pro) + 24 tRNA(Ser) + 5 tRNA(Thr) + 3 tRNA(Trp) + 8 tRNA(Val) + 25 tRNA(Asp) + 26 tRNA (Glu) + PAS_chr2-1_0644_peptide  (cytoplasm)

17155. r_PAS_chr2-1_0699_peptide_translation
   4326 H2O + 2163 ATP + 2163 GTP + 46 L-Tyrosyl-tRNA(Tyr) + 49 L-Alanyl-tRNA(Ala) + 43 L-Arginyl-tRNA(Arg) + 57 L-Asparaginyl-tRNA(Asn) + 14 L-Cysteinyl-tRNA(Cys) + 43 L-Glutaminyl-tRNA(Gln) + 42 Glycyl-tRNA(Gly) + 26 L-Histidyl-tRNA(His) + 72 L-Isoleucyl-tRNA(Ile) + 139 L-Leucyl-tRNA(Leu) + 44 L-Lysine-tRNA (Lys) + 24 L-Methionyl-tRNA (Met) + 60 L-Phenylalanyl-tRNA(Phe) + 57 L-Prolyl-tRNA(Pro) + 123 L-Seryl-tRNA(Ser) + 54 L-Threonyl-tRNA(Thr) + 13 L-Tryptophanyl-tRNA(Trp) + 78 L-Valyl-tRNA(Val) + 43 L-Aspartyl-tRNA(Asp) + 54 L-Glutamyl-tRNA(Glu) -> 4326 H+ + 4326 Phosphate + 2163 ADP + 2163 GDP + 46 tRNA(Tyr) + 49 tRNA(Ala) + 43 tRNA(Arg) + 57 tRNA(Asn) + 14 tRNA(Cys) + 43 tRNA(Gln) + 42 tRNA(Gly) + 26 tRNA(His) + 72 tRNA(Ile) + 139 tRNA(Leu) + 44 tRNA(Lys) + 24 tRNA(Met) + 60 tRNA(Phe) + 57 tRNA(Pro) + 123 tRNA(Ser) + 54 tRNA(Thr) + 13 tRNA(Trp) + 78 tRNA(Val) + 43 tRNA(Asp) + 54 tRNA (Glu) + PAS_chr2-1_0699_peptide  (cytoplasm)

17156. r_PAS_chr2-1_0772_peptide_translation
   1834 H2O + 917 ATP + 917 GTP + 17 L-Tyrosyl-tRNA(Tyr) + 25 L-Alanyl-tRNA(Ala) + 20 L-Arginyl-tRNA(Arg) + 19 L-Asparaginyl-tRNA(Asn) + 3 L-Cysteinyl-tRNA(Cys) + 15 L-Glutaminyl-tRNA(Gln) + 30 Glycyl-tRNA(Gly) + 15 L-Histidyl-tRNA(His) + 24 L-Isoleucyl-tRNA(Ile) + 49 L-Leucyl-tRNA(Leu) + 26 L-Lysine-tRNA (Lys) + 14 L-Methionyl-tRNA (Met) + 31 L-Phenylalanyl-tRNA(Phe) + 21 L-Prolyl-tRNA(Pro) + 35 L-Seryl-tRNA(Ser) + 20 L-Threonyl-tRNA(Thr) + 8 L-Tryptophanyl-tRNA(Trp) + 28 L-Valyl-tRNA(Val) + 32 L-Aspartyl-tRNA(Asp) + 26 L-Glutamyl-tRNA(Glu) -> 1834 H+ + 1834 Phosphate + 917 ADP + 917 GDP + 17 tRNA(Tyr) + 25 tRNA(Ala) + 20 tRNA(Arg) + 19 tRNA(Asn) + 3 tRNA(Cys) + 15 tRNA(Gln) + 30 tRNA(Gly) + 15 tRNA(His) + 24 tRNA(Ile) + 49 tRNA(Leu) + 26 tRNA(Lys) + 14 tRNA(Met) + 31 tRNA(Phe) + 21 tRNA(Pro) + 35 tRNA(Ser) + 20 tRNA(Thr) + 8 tRNA(Trp) + 28 tRNA(Val) + 32 tRNA(Asp) + 26 tRNA (Glu) + PAS_chr2-1_0772_peptide  (cytoplasm)

17157. r_PAS_chr2-1_0788_peptide_translation
   1838 H2O + 919 ATP + 919 GTP + 19 L-Tyrosyl-tRNA(Tyr) + 15 L-Alanyl-tRNA(Ala) + 25 L-Arginyl-tRNA(Arg) + 26 L-Asparaginyl-tRNA(Asn) + 4 L-Cysteinyl-tRNA(Cys) + 13 L-Glutaminyl-tRNA(Gln) + 20 Glycyl-tRNA(Gly) + 14 L-Histidyl-tRNA(His) + 37 L-Isoleucyl-tRNA(Ile) + 49 L-Leucyl-tRNA(Leu) + 29 L-Lysine-tRNA (Lys) + 10 L-Methionyl-tRNA (Met) + 18 L-Phenylalanyl-tRNA(Phe) + 20 L-Prolyl-tRNA(Pro) + 52 L-Seryl-tRNA(Ser) + 25 L-Threonyl-tRNA(Thr) + 7 L-Tryptophanyl-tRNA(Trp) + 30 L-Valyl-tRNA(Val) + 25 L-Aspartyl-tRNA(Asp) + 21 L-Glutamyl-tRNA(Glu) -> 1838 H+ + 1838 Phosphate + 919 ADP + 919 GDP + 19 tRNA(Tyr) + 15 tRNA(Ala) + 25 tRNA(Arg) + 26 tRNA(Asn) + 4 tRNA(Cys) + 13 tRNA(Gln) + 20 tRNA(Gly) + 14 tRNA(His) + 37 tRNA(Ile) + 49 tRNA(Leu) + 29 tRNA(Lys) + 10 tRNA(Met) + 18 tRNA(Phe) + 20 tRNA(Pro) + 52 tRNA(Ser) + 25 tRNA(Thr) + 7 tRNA(Trp) + 30 tRNA(Val) + 25 tRNA(Asp) + 21 tRNA (Glu) + PAS_chr2-1_0788_peptide  (cytoplasm)

17158. r_PAS_chr2-1_0892_peptide_translation
   1538 H2O + 769 ATP + 769 GTP + 7 L-Tyrosyl-tRNA(Tyr) + 44 L-Alanyl-tRNA(Ala) + 15 L-Arginyl-tRNA(Arg) + 38 L-Asparaginyl-tRNA(Asn) + 24 L-Glutaminyl-tRNA(Gln) + 33 Glycyl-tRNA(Gly) + 3 L-Histidyl-tRNA(His) + 11 L-Isoleucyl-tRNA(Ile) + 24 L-Leucyl-tRNA(Leu) + 7 L-Lysine-tRNA (Lys) + 24 L-Methionyl-tRNA (Met) + 14 L-Phenylalanyl-tRNA(Phe) + 28 L-Prolyl-tRNA(Pro) + 38 L-Seryl-tRNA(Ser) + 24 L-Threonyl-tRNA(Thr) + 13 L-Valyl-tRNA(Val) + 15 L-Aspartyl-tRNA(Asp) + 22 L-Glutamyl-tRNA(Glu) -> 1538 H+ + 1538 Phosphate + 769 ADP + 769 GDP + 7 tRNA(Tyr) + 44 tRNA(Ala) + 15 tRNA(Arg) + 38 tRNA(Asn) + 24 tRNA(Gln) + 33 tRNA(Gly) + 3 tRNA(His) + 11 tRNA(Ile) + 24 tRNA(Leu) + 7 tRNA(Lys) + 24 tRNA(Met) + 14 tRNA(Phe) + 28 tRNA(Pro) + 38 tRNA(Ser) + 24 tRNA(Thr) + 13 tRNA(Val) + 15 tRNA(Asp) + 22 tRNA (Glu) + PAS_chr2-1_0892_peptide  (cytoplasm)

17159. r_PAS_chr2-2_0066_peptide_translation
   1614 H2O + 807 ATP + 807 GTP + 12 L-Tyrosyl-tRNA(Tyr) + 25 L-Alanyl-tRNA(Ala) + 18 L-Arginyl-tRNA(Arg) + 12 L-Asparaginyl-tRNA(Asn) + 10 L-Cysteinyl-tRNA(Cys) + 23 L-Glutaminyl-tRNA(Gln) + 50 Glycyl-tRNA(Gly) + 6 L-Histidyl-tRNA(His) + 24 L-Isoleucyl-tRNA(Ile) + 25 L-Leucyl-tRNA(Leu) + 33 L-Lysine-tRNA (Lys) + 8 L-Methionyl-tRNA (Met) + 12 L-Phenylalanyl-tRNA(Phe) + 22 L-Prolyl-tRNA(Pro) + 23 L-Seryl-tRNA(Ser) + 15 L-Threonyl-tRNA(Thr) + 29 L-Valyl-tRNA(Val) + 28 L-Aspartyl-tRNA(Asp) + 28 L-Glutamyl-tRNA(Glu) -> 1614 H+ + 1614 Phosphate + 807 ADP + 807 GDP + 12 tRNA(Tyr) + 25 tRNA(Ala) + 18 tRNA(Arg) + 12 tRNA(Asn) + 10 tRNA(Cys) + 23 tRNA(Gln) + 50 tRNA(Gly) + 6 tRNA(His) + 24 tRNA(Ile) + 25 tRNA(Leu) + 33 tRNA(Lys) + 8 tRNA(Met) + 12 tRNA(Phe) + 22 tRNA(Pro) + 23 tRNA(Ser) + 15 tRNA(Thr) + 29 tRNA(Val) + 28 tRNA(Asp) + 28 tRNA (Glu) + PAS_chr2-2_0066_peptide  (cytoplasm)

17160. r_PAS_chr2-2_0087_peptide_translation
   730 H2O + 365 ATP + 365 GTP + 5 L-Tyrosyl-tRNA(Tyr) + 12 L-Alanyl-tRNA(Ala) + 10 L-Arginyl-tRNA(Arg) + 13 L-Asparaginyl-tRNA(Asn) + L-Cysteinyl-tRNA(Cys) + 6 L-Glutaminyl-tRNA(Gln) + 12 Glycyl-tRNA(Gly) + 4 L-Histidyl-tRNA(His) + 10 L-Isoleucyl-tRNA(Ile) + 24 L-Leucyl-tRNA(Leu) + 10 L-Lysine-tRNA (Lys) + 5 L-Methionyl-tRNA (Met) + 8 L-Phenylalanyl-tRNA(Phe) + 4 L-Prolyl-tRNA(Pro) + 9 L-Seryl-tRNA(Ser) + 9 L-Threonyl-tRNA(Thr) + 4 L-Tryptophanyl-tRNA(Trp) + 13 L-Valyl-tRNA(Val) + 11 L-Aspartyl-tRNA(Asp) + 12 L-Glutamyl-tRNA(Glu) -> 730 H+ + 730 Phosphate + 365 ADP + 365 GDP + 5 tRNA(Tyr) + 12 tRNA(Ala) + 10 tRNA(Arg) + 13 tRNA(Asn) + tRNA(Cys) + 6 tRNA(Gln) + 12 tRNA(Gly) + 4 tRNA(His) + 10 tRNA(Ile) + 24 tRNA(Leu) + 10 tRNA(Lys) + 5 tRNA(Met) + 8 tRNA(Phe) + 4 tRNA(Pro) + 9 tRNA(Ser) + 9 tRNA(Thr) + 4 tRNA(Trp) + 13 tRNA(Val) + 11 tRNA(Asp) + 12 tRNA (Glu) + PAS_chr2-2_0087_peptide  (cytoplasm)

17161. r_PAS_chr2-2_0114_peptide_translation
   1510 H2O + 755 ATP + 755 GTP + 19 L-Tyrosyl-tRNA(Tyr) + 19 L-Alanyl-tRNA(Ala) + 24 L-Arginyl-tRNA(Arg) + 20 L-Asparaginyl-tRNA(Asn) + 13 L-Cysteinyl-tRNA(Cys) + 17 L-Glutaminyl-tRNA(Gln) + 22 Glycyl-tRNA(Gly) + 7 L-Histidyl-tRNA(His) + 26 L-Isoleucyl-tRNA(Ile) + 42 L-Leucyl-tRNA(Leu) + 23 L-Lysine-tRNA (Lys) + 6 L-Methionyl-tRNA (Met) + 28 L-Phenylalanyl-tRNA(Phe) + 12 L-Prolyl-tRNA(Pro) + 19 L-Seryl-tRNA(Ser) + 18 L-Threonyl-tRNA(Thr) + 13 L-Tryptophanyl-tRNA(Trp) + 21 L-Valyl-tRNA(Val) + 13 L-Aspartyl-tRNA(Asp) + 15 L-Glutamyl-tRNA(Glu) -> 1510 H+ + 1510 Phosphate + 755 ADP + 755 GDP + 19 tRNA(Tyr) + 19 tRNA(Ala) + 24 tRNA(Arg) + 20 tRNA(Asn) + 13 tRNA(Cys) + 17 tRNA(Gln) + 22 tRNA(Gly) + 7 tRNA(His) + 26 tRNA(Ile) + 42 tRNA(Leu) + 23 tRNA(Lys) + 6 tRNA(Met) + 28 tRNA(Phe) + 12 tRNA(Pro) + 19 tRNA(Ser) + 18 tRNA(Thr) + 13 tRNA(Trp) + 21 tRNA(Val) + 13 tRNA(Asp) + 15 tRNA (Glu) + PAS_chr2-2_0114_peptide  (cytoplasm)

17162. r_PAS_chr2-2_0180_peptide_translation
   610 H2O + 305 ATP + 305 GTP + 8 L-Tyrosyl-tRNA(Tyr) + 6 L-Alanyl-tRNA(Ala) + 2 L-Arginyl-tRNA(Arg) + 12 L-Asparaginyl-tRNA(Asn) + L-Cysteinyl-tRNA(Cys) + 10 L-Glutaminyl-tRNA(Gln) + 9 Glycyl-tRNA(Gly) + 3 L-Histidyl-tRNA(His) + 12 L-Isoleucyl-tRNA(Ile) + 19 L-Leucyl-tRNA(Leu) + 9 L-Lysine-tRNA (Lys) + 5 L-Methionyl-tRNA (Met) + 7 L-Phenylalanyl-tRNA(Phe) + 6 L-Prolyl-tRNA(Pro) + 13 L-Seryl-tRNA(Ser) + 11 L-Threonyl-tRNA(Thr) + 9 L-Valyl-tRNA(Val) + 4 L-Aspartyl-tRNA(Asp) + 6 L-Glutamyl-tRNA(Glu) -> 610 H+ + 610 Phosphate + 305 ADP + 305 GDP + 8 tRNA(Tyr) + 6 tRNA(Ala) + 2 tRNA(Arg) + 12 tRNA(Asn) + tRNA(Cys) + 10 tRNA(Gln) + 9 tRNA(Gly) + 3 tRNA(His) + 12 tRNA(Ile) + 19 tRNA(Leu) + 9 tRNA(Lys) + 5 tRNA(Met) + 7 tRNA(Phe) + 6 tRNA(Pro) + 13 tRNA(Ser) + 11 tRNA(Thr) + 9 tRNA(Val) + 4 tRNA(Asp) + 6 tRNA (Glu) + PAS_chr2-2_0180_peptide  (cytoplasm)

17163. r_PAS_chr2-2_0185_peptide_translation
   1406 H2O + 703 ATP + 703 GTP + 17 L-Tyrosyl-tRNA(Tyr) + 17 L-Alanyl-tRNA(Ala) + 18 L-Arginyl-tRNA(Arg) + 16 L-Asparaginyl-tRNA(Asn) + 5 L-Cysteinyl-tRNA(Cys) + 14 L-Glutaminyl-tRNA(Gln) + 19 Glycyl-tRNA(Gly) + 11 L-Histidyl-tRNA(His) + 15 L-Isoleucyl-tRNA(Ile) + 33 L-Leucyl-tRNA(Leu) + 24 L-Lysine-tRNA (Lys) + 9 L-Methionyl-tRNA (Met) + 17 L-Phenylalanyl-tRNA(Phe) + 16 L-Prolyl-tRNA(Pro) + 26 L-Seryl-tRNA(Ser) + 14 L-Threonyl-tRNA(Thr) + 17 L-Tryptophanyl-tRNA(Trp) + 17 L-Valyl-tRNA(Val) + 21 L-Aspartyl-tRNA(Asp) + 25 L-Glutamyl-tRNA(Glu) -> 1406 H+ + 1406 Phosphate + 703 ADP + 703 GDP + 17 tRNA(Tyr) + 17 tRNA(Ala) + 18 tRNA(Arg) + 16 tRNA(Asn) + 5 tRNA(Cys) + 14 tRNA(Gln) + 19 tRNA(Gly) + 11 tRNA(His) + 15 tRNA(Ile) + 33 tRNA(Leu) + 24 tRNA(Lys) + 9 tRNA(Met) + 17 tRNA(Phe) + 16 tRNA(Pro) + 26 tRNA(Ser) + 14 tRNA(Thr) + 17 tRNA(Trp) + 17 tRNA(Val) + 21 tRNA(Asp) + 25 tRNA (Glu) + PAS_chr2-2_0185_peptide  (cytoplasm)

17164. r_PAS_chr2-2_0210_peptide_translation
   350 H2O + 175 ATP + 175 GTP + L-Tyrosyl-tRNA(Tyr) + 10 L-Alanyl-tRNA(Ala) + 4 L-Arginyl-tRNA(Arg) + 2 L-Asparaginyl-tRNA(Asn) + 3 L-Glutaminyl-tRNA(Gln) + 9 Glycyl-tRNA(Gly) + L-Histidyl-tRNA(His) + 5 L-Isoleucyl-tRNA(Ile) + 11 L-Leucyl-tRNA(Leu) + 7 L-Lysine-tRNA (Lys) + 3 L-Methionyl-tRNA (Met) + 2 L-Phenylalanyl-tRNA(Phe) + 3 L-Prolyl-tRNA(Pro) + 7 L-Seryl-tRNA(Ser) + 6 L-Threonyl-tRNA(Thr) + 7 L-Valyl-tRNA(Val) + 4 L-Aspartyl-tRNA(Asp) + 2 L-Glutamyl-tRNA(Glu) -> 350 H+ + 350 Phosphate + 175 ADP + 175 GDP + tRNA(Tyr) + 10 tRNA(Ala) + 4 tRNA(Arg) + 2 tRNA(Asn) + 3 tRNA(Gln) + 9 tRNA(Gly) + tRNA(His) + 5 tRNA(Ile) + 11 tRNA(Leu) + 7 tRNA(Lys) + 3 tRNA(Met) + 2 tRNA(Phe) + 3 tRNA(Pro) + 7 tRNA(Ser) + 6 tRNA(Thr) + 7 tRNA(Val) + 4 tRNA(Asp) + 2 tRNA (Glu) + PAS_chr2-2_0210_peptide  (cytoplasm)

17165. r_PAS_chr2-2_0224_peptide_translation
   594 H2O + 297 ATP + 297 GTP + 5 L-Tyrosyl-tRNA(Tyr) + 7 L-Alanyl-tRNA(Ala) + 6 L-Arginyl-tRNA(Arg) + 13 L-Asparaginyl-tRNA(Asn) + 2 L-Cysteinyl-tRNA(Cys) + 4 L-Glutaminyl-tRNA(Gln) + 10 Glycyl-tRNA(Gly) + 3 L-Histidyl-tRNA(His) + 11 L-Isoleucyl-tRNA(Ile) + 16 L-Leucyl-tRNA(Leu) + 11 L-Lysine-tRNA (Lys) + 5 L-Methionyl-tRNA (Met) + 10 L-Phenylalanyl-tRNA(Phe) + 2 L-Prolyl-tRNA(Pro) + 14 L-Seryl-tRNA(Ser) + 6 L-Threonyl-tRNA(Thr) + L-Tryptophanyl-tRNA(Trp) + 6 L-Valyl-tRNA(Val) + 12 L-Aspartyl-tRNA(Asp) + 4 L-Glutamyl-tRNA(Glu) -> 594 H+ + 594 Phosphate + 297 ADP + 297 GDP + 5 tRNA(Tyr) + 7 tRNA(Ala) + 6 tRNA(Arg) + 13 tRNA(Asn) + 2 tRNA(Cys) + 4 tRNA(Gln) + 10 tRNA(Gly) + 3 tRNA(His) + 11 tRNA(Ile) + 16 tRNA(Leu) + 11 tRNA(Lys) + 5 tRNA(Met) + 10 tRNA(Phe) + 2 tRNA(Pro) + 14 tRNA(Ser) + 6 tRNA(Thr) + tRNA(Trp) + 6 tRNA(Val) + 12 tRNA(Asp) + 4 tRNA (Glu) + PAS_chr2-2_0224_peptide  (cytoplasm)

17166. r_PAS_chr2-2_0350_peptide_translation
   1138 H2O + 569 ATP + 569 GTP + 6 L-Tyrosyl-tRNA(Tyr) + 21 L-Alanyl-tRNA(Ala) + 13 L-Arginyl-tRNA(Arg) + 23 L-Asparaginyl-tRNA(Asn) + 2 L-Cysteinyl-tRNA(Cys) + 26 L-Glutaminyl-tRNA(Gln) + 8 Glycyl-tRNA(Gly) + 6 L-Histidyl-tRNA(His) + 22 L-Isoleucyl-tRNA(Ile) + 29 L-Leucyl-tRNA(Leu) + 21 L-Lysine-tRNA (Lys) + 5 L-Methionyl-tRNA (Met) + 6 L-Phenylalanyl-tRNA(Phe) + 2 L-Prolyl-tRNA(Pro) + 26 L-Seryl-tRNA(Ser) + 13 L-Threonyl-tRNA(Thr) + L-Tryptophanyl-tRNA(Trp) + 15 L-Valyl-tRNA(Val) + 15 L-Aspartyl-tRNA(Asp) + 24 L-Glutamyl-tRNA(Glu) -> 1138 H+ + 1138 Phosphate + 569 ADP + 569 GDP + 6 tRNA(Tyr) + 21 tRNA(Ala) + 13 tRNA(Arg) + 23 tRNA(Asn) + 2 tRNA(Cys) + 26 tRNA(Gln) + 8 tRNA(Gly) + 6 tRNA(His) + 22 tRNA(Ile) + 29 tRNA(Leu) + 21 tRNA(Lys) + 5 tRNA(Met) + 6 tRNA(Phe) + 2 tRNA(Pro) + 26 tRNA(Ser) + 13 tRNA(Thr) + tRNA(Trp) + 15 tRNA(Val) + 15 tRNA(Asp) + 24 tRNA (Glu) + PAS_chr2-2_0350_peptide  (cytoplasm)

17167. r_PAS_chr2-2_0415_peptide_translation
   3642 H2O + 1821 ATP + 1821 GTP + 29 L-Tyrosyl-tRNA(Tyr) + 42 L-Alanyl-tRNA(Ala) + 30 L-Arginyl-tRNA(Arg) + 55 L-Asparaginyl-tRNA(Asn) + 11 L-Cysteinyl-tRNA(Cys) + 28 L-Glutaminyl-tRNA(Gln) + 29 Glycyl-tRNA(Gly) + 21 L-Histidyl-tRNA(His) + 69 L-Isoleucyl-tRNA(Ile) + 116 L-Leucyl-tRNA(Leu) + 63 L-Lysine-tRNA (Lys) + 10 L-Methionyl-tRNA (Met) + 41 L-Phenylalanyl-tRNA(Phe) + 29 L-Prolyl-tRNA(Pro) + 100 L-Seryl-tRNA(Ser) + 36 L-Threonyl-tRNA(Thr) + 5 L-Tryptophanyl-tRNA(Trp) + 53 L-Valyl-tRNA(Val) + 77 L-Aspartyl-tRNA(Asp) + 66 L-Glutamyl-tRNA(Glu) -> 3642 H+ + 3642 Phosphate + 1821 ADP + 1821 GDP + 29 tRNA(Tyr) + 42 tRNA(Ala) + 30 tRNA(Arg) + 55 tRNA(Asn) + 11 tRNA(Cys) + 28 tRNA(Gln) + 29 tRNA(Gly) + 21 tRNA(His) + 69 tRNA(Ile) + 116 tRNA(Leu) + 63 tRNA(Lys) + 10 tRNA(Met) + 41 tRNA(Phe) + 29 tRNA(Pro) + 100 tRNA(Ser) + 36 tRNA(Thr) + 5 tRNA(Trp) + 53 tRNA(Val) + 77 tRNA(Asp) + 66 tRNA (Glu) + PAS_chr2-2_0415_peptide  (cytoplasm)

17168. r_PAS_chr2-2_0427_peptide_translation
   1554 H2O + 777 ATP + 777 GTP + 23 L-Tyrosyl-tRNA(Tyr) + 22 L-Alanyl-tRNA(Ala) + 11 L-Arginyl-tRNA(Arg) + 17 L-Asparaginyl-tRNA(Asn) + 5 L-Cysteinyl-tRNA(Cys) + 12 L-Glutaminyl-tRNA(Gln) + 7 Glycyl-tRNA(Gly) + 7 L-Histidyl-tRNA(His) + 38 L-Isoleucyl-tRNA(Ile) + 60 L-Leucyl-tRNA(Leu) + 12 L-Lysine-tRNA (Lys) + 11 L-Methionyl-tRNA (Met) + 39 L-Phenylalanyl-tRNA(Phe) + 13 L-Prolyl-tRNA(Pro) + 26 L-Seryl-tRNA(Ser) + 33 L-Threonyl-tRNA(Thr) + 7 L-Tryptophanyl-tRNA(Trp) + 25 L-Valyl-tRNA(Val) + 9 L-Aspartyl-tRNA(Asp) + 11 L-Glutamyl-tRNA(Glu) -> 1554 H+ + 1554 Phosphate + 777 ADP + 777 GDP + 23 tRNA(Tyr) + 22 tRNA(Ala) + 11 tRNA(Arg) + 17 tRNA(Asn) + 5 tRNA(Cys) + 12 tRNA(Gln) + 7 tRNA(Gly) + 7 tRNA(His) + 38 tRNA(Ile) + 60 tRNA(Leu) + 12 tRNA(Lys) + 11 tRNA(Met) + 39 tRNA(Phe) + 13 tRNA(Pro) + 26 tRNA(Ser) + 33 tRNA(Thr) + 7 tRNA(Trp) + 25 tRNA(Val) + 9 tRNA(Asp) + 11 tRNA (Glu) + PAS_chr2-2_0427_peptide  (cytoplasm)

17169. r_PAS_chr2-2_0445_peptide_translation
   1358 H2O + 679 ATP + 679 GTP + 4 L-Tyrosyl-tRNA(Tyr) + 30 L-Alanyl-tRNA(Ala) + 13 L-Arginyl-tRNA(Arg) + 23 L-Asparaginyl-tRNA(Asn) + 2 L-Cysteinyl-tRNA(Cys) + 17 L-Glutaminyl-tRNA(Gln) + 17 Glycyl-tRNA(Gly) + L-Histidyl-tRNA(His) + 19 L-Isoleucyl-tRNA(Ile) + 24 L-Leucyl-tRNA(Leu) + 20 L-Lysine-tRNA (Lys) + 10 L-Methionyl-tRNA (Met) + 15 L-Phenylalanyl-tRNA(Phe) + 18 L-Prolyl-tRNA(Pro) + 24 L-Seryl-tRNA(Ser) + 18 L-Threonyl-tRNA(Thr) + 25 L-Valyl-tRNA(Val) + 24 L-Aspartyl-tRNA(Asp) + 35 L-Glutamyl-tRNA(Glu) -> 1358 H+ + 1358 Phosphate + 679 ADP + 679 GDP + 4 tRNA(Tyr) + 30 tRNA(Ala) + 13 tRNA(Arg) + 23 tRNA(Asn) + 2 tRNA(Cys) + 17 tRNA(Gln) + 17 tRNA(Gly) + tRNA(His) + 19 tRNA(Ile) + 24 tRNA(Leu) + 20 tRNA(Lys) + 10 tRNA(Met) + 15 tRNA(Phe) + 18 tRNA(Pro) + 24 tRNA(Ser) + 18 tRNA(Thr) + 25 tRNA(Val) + 24 tRNA(Asp) + 35 tRNA (Glu) + PAS_chr2-2_0445_peptide  (cytoplasm)

17170. r_PAS_chr2-2_0453_peptide_translation
   958 H2O + 479 ATP + 479 GTP + 9 L-Tyrosyl-tRNA(Tyr) + 14 L-Alanyl-tRNA(Ala) + 18 L-Arginyl-tRNA(Arg) + 10 L-Asparaginyl-tRNA(Asn) + 10 L-Glutaminyl-tRNA(Gln) + 12 Glycyl-tRNA(Gly) + 7 L-Histidyl-tRNA(His) + 12 L-Isoleucyl-tRNA(Ile) + 23 L-Leucyl-tRNA(Leu) + 20 L-Lysine-tRNA (Lys) + 7 L-Methionyl-tRNA (Met) + 9 L-Phenylalanyl-tRNA(Phe) + 3 L-Prolyl-tRNA(Pro) + 20 L-Seryl-tRNA(Ser) + 16 L-Threonyl-tRNA(Thr) + L-Tryptophanyl-tRNA(Trp) + 13 L-Valyl-tRNA(Val) + 14 L-Aspartyl-tRNA(Asp) + 21 L-Glutamyl-tRNA(Glu) -> 958 H+ + 958 Phosphate + 479 ADP + 479 GDP + 9 tRNA(Tyr) + 14 tRNA(Ala) + 18 tRNA(Arg) + 10 tRNA(Asn) + 10 tRNA(Gln) + 12 tRNA(Gly) + 7 tRNA(His) + 12 tRNA(Ile) + 23 tRNA(Leu) + 20 tRNA(Lys) + 7 tRNA(Met) + 9 tRNA(Phe) + 3 tRNA(Pro) + 20 tRNA(Ser) + 16 tRNA(Thr) + tRNA(Trp) + 13 tRNA(Val) + 14 tRNA(Asp) + 21 tRNA (Glu) + PAS_chr2-2_0453_peptide  (cytoplasm)

17171. r_PAS_chr2-2_0475_peptide_translation
   2482 H2O + 1241 ATP + 1241 GTP + 24 L-Tyrosyl-tRNA(Tyr) + 28 L-Alanyl-tRNA(Ala) + 41 L-Arginyl-tRNA(Arg) + 32 L-Asparaginyl-tRNA(Asn) + 3 L-Cysteinyl-tRNA(Cys) + 24 L-Glutaminyl-tRNA(Gln) + 26 Glycyl-tRNA(Gly) + 15 L-Histidyl-tRNA(His) + 43 L-Isoleucyl-tRNA(Ile) + 72 L-Leucyl-tRNA(Leu) + 25 L-Lysine-tRNA (Lys) + 13 L-Methionyl-tRNA (Met) + 22 L-Phenylalanyl-tRNA(Phe) + 31 L-Prolyl-tRNA(Pro) + 49 L-Seryl-tRNA(Ser) + 38 L-Threonyl-tRNA(Thr) + 3 L-Tryptophanyl-tRNA(Trp) + 47 L-Valyl-tRNA(Val) + 36 L-Aspartyl-tRNA(Asp) + 48 L-Glutamyl-tRNA(Glu) -> 2482 H+ + 2482 Phosphate + 1241 ADP + 1241 GDP + 24 tRNA(Tyr) + 28 tRNA(Ala) + 41 tRNA(Arg) + 32 tRNA(Asn) + 3 tRNA(Cys) + 24 tRNA(Gln) + 26 tRNA(Gly) + 15 tRNA(His) + 43 tRNA(Ile) + 72 tRNA(Leu) + 25 tRNA(Lys) + 13 tRNA(Met) + 22 tRNA(Phe) + 31 tRNA(Pro) + 49 tRNA(Ser) + 38 tRNA(Thr) + 3 tRNA(Trp) + 47 tRNA(Val) + 36 tRNA(Asp) + 48 tRNA (Glu) + PAS_chr2-2_0475_peptide  (cytoplasm)

17172. r_PAS_chr3_0122_peptide_translation
   654 H2O + 327 ATP + 327 GTP + 5 L-Tyrosyl-tRNA(Tyr) + 11 L-Alanyl-tRNA(Ala) + 3 L-Arginyl-tRNA(Arg) + 8 L-Asparaginyl-tRNA(Asn) + 3 L-Cysteinyl-tRNA(Cys) + 12 L-Glutaminyl-tRNA(Gln) + 8 Glycyl-tRNA(Gly) + 2 L-Histidyl-tRNA(His) + 13 L-Isoleucyl-tRNA(Ile) + 20 L-Leucyl-tRNA(Leu) + 8 L-Lysine-tRNA (Lys) + 3 L-Methionyl-tRNA (Met) + 10 L-Phenylalanyl-tRNA(Phe) + 4 L-Prolyl-tRNA(Pro) + 7 L-Seryl-tRNA(Ser) + 9 L-Threonyl-tRNA(Thr) + 2 L-Tryptophanyl-tRNA(Trp) + 15 L-Valyl-tRNA(Val) + 10 L-Aspartyl-tRNA(Asp) + 10 L-Glutamyl-tRNA(Glu) -> 654 H+ + 654 Phosphate + 327 ADP + 327 GDP + 5 tRNA(Tyr) + 11 tRNA(Ala) + 3 tRNA(Arg) + 8 tRNA(Asn) + 3 tRNA(Cys) + 12 tRNA(Gln) + 8 tRNA(Gly) + 2 tRNA(His) + 13 tRNA(Ile) + 20 tRNA(Leu) + 8 tRNA(Lys) + 3 tRNA(Met) + 10 tRNA(Phe) + 4 tRNA(Pro) + 7 tRNA(Ser) + 9 tRNA(Thr) + 2 tRNA(Trp) + 15 tRNA(Val) + 10 tRNA(Asp) + 10 tRNA (Glu) + PAS_chr3_0122_peptide  (cytoplasm)

17173. r_PAS_chr3_0143_peptide_translation
   822 H2O + 411 ATP + 411 GTP + 5 L-Tyrosyl-tRNA(Tyr) + 12 L-Alanyl-tRNA(Ala) + 11 L-Arginyl-tRNA(Arg) + 12 L-Asparaginyl-tRNA(Asn) + 4 L-Cysteinyl-tRNA(Cys) + 12 L-Glutaminyl-tRNA(Gln) + 15 Glycyl-tRNA(Gly) + 2 L-Histidyl-tRNA(His) + 11 L-Isoleucyl-tRNA(Ile) + 17 L-Leucyl-tRNA(Leu) + 13 L-Lysine-tRNA (Lys) + 5 L-Methionyl-tRNA (Met) + 10 L-Phenylalanyl-tRNA(Phe) + 3 L-Prolyl-tRNA(Pro) + 17 L-Seryl-tRNA(Ser) + 14 L-Threonyl-tRNA(Thr) + 2 L-Tryptophanyl-tRNA(Trp) + 13 L-Valyl-tRNA(Val) + 14 L-Aspartyl-tRNA(Asp) + 13 L-Glutamyl-tRNA(Glu) -> 822 H+ + 822 Phosphate + 411 ADP + 411 GDP + 5 tRNA(Tyr) + 12 tRNA(Ala) + 11 tRNA(Arg) + 12 tRNA(Asn) + 4 tRNA(Cys) + 12 tRNA(Gln) + 15 tRNA(Gly) + 2 tRNA(His) + 11 tRNA(Ile) + 17 tRNA(Leu) + 13 tRNA(Lys) + 5 tRNA(Met) + 10 tRNA(Phe) + 3 tRNA(Pro) + 17 tRNA(Ser) + 14 tRNA(Thr) + 2 tRNA(Trp) + 13 tRNA(Val) + 14 tRNA(Asp) + 13 tRNA (Glu) + PAS_chr3_0143_peptide  (cytoplasm)

17174. r_PAS_chr3_0197_peptide_translation
   1258 H2O + 629 ATP + 629 GTP + 6 L-Tyrosyl-tRNA(Tyr) + 22 L-Alanyl-tRNA(Ala) + 12 L-Arginyl-tRNA(Arg) + 18 L-Asparaginyl-tRNA(Asn) + 12 L-Glutaminyl-tRNA(Gln) + 24 Glycyl-tRNA(Gly) + 3 L-Histidyl-tRNA(His) + 18 L-Isoleucyl-tRNA(Ile) + 41 L-Leucyl-tRNA(Leu) + 21 L-Lysine-tRNA (Lys) + 6 L-Methionyl-tRNA (Met) + 20 L-Phenylalanyl-tRNA(Phe) + 13 L-Prolyl-tRNA(Pro) + 27 L-Seryl-tRNA(Ser) + 19 L-Threonyl-tRNA(Thr) + 14 L-Valyl-tRNA(Val) + 15 L-Aspartyl-tRNA(Asp) + 23 L-Glutamyl-tRNA(Glu) -> 1258 H+ + 1258 Phosphate + 629 ADP + 629 GDP + 6 tRNA(Tyr) + 22 tRNA(Ala) + 12 tRNA(Arg) + 18 tRNA(Asn) + 12 tRNA(Gln) + 24 tRNA(Gly) + 3 tRNA(His) + 18 tRNA(Ile) + 41 tRNA(Leu) + 21 tRNA(Lys) + 6 tRNA(Met) + 20 tRNA(Phe) + 13 tRNA(Pro) + 27 tRNA(Ser) + 19 tRNA(Thr) + 14 tRNA(Val) + 15 tRNA(Asp) + 23 tRNA (Glu) + PAS_chr3_0197_peptide  (cytoplasm)

17175. r_PAS_chr3_0280_peptide_translation
   1342 H2O + 671 ATP + 671 GTP + 18 L-Tyrosyl-tRNA(Tyr) + 18 L-Alanyl-tRNA(Ala) + 12 L-Arginyl-tRNA(Arg) + 27 L-Asparaginyl-tRNA(Asn) + L-Cysteinyl-tRNA(Cys) + 14 L-Glutaminyl-tRNA(Gln) + 16 Glycyl-tRNA(Gly) + 6 L-Histidyl-tRNA(His) + 25 L-Isoleucyl-tRNA(Ile) + 44 L-Leucyl-tRNA(Leu) + 23 L-Lysine-tRNA (Lys) + 4 L-Methionyl-tRNA (Met) + 14 L-Phenylalanyl-tRNA(Phe) + 8 L-Prolyl-tRNA(Pro) + 31 L-Seryl-tRNA(Ser) + 16 L-Threonyl-tRNA(Thr) + 13 L-Valyl-tRNA(Val) + 25 L-Aspartyl-tRNA(Asp) + 20 L-Glutamyl-tRNA(Glu) -> 1342 H+ + 1342 Phosphate + 671 ADP + 671 GDP + 18 tRNA(Tyr) + 18 tRNA(Ala) + 12 tRNA(Arg) + 27 tRNA(Asn) + tRNA(Cys) + 14 tRNA(Gln) + 16 tRNA(Gly) + 6 tRNA(His) + 25 tRNA(Ile) + 44 tRNA(Leu) + 23 tRNA(Lys) + 4 tRNA(Met) + 14 tRNA(Phe) + 8 tRNA(Pro) + 31 tRNA(Ser) + 16 tRNA(Thr) + 13 tRNA(Val) + 25 tRNA(Asp) + 20 tRNA (Glu) + PAS_chr3_0280_peptide  (cytoplasm)

17176. r_PAS_chr3_0338_peptide_translation
   826 H2O + 413 ATP + 413 GTP + 8 L-Tyrosyl-tRNA(Tyr) + 12 L-Alanyl-tRNA(Ala) + 6 L-Arginyl-tRNA(Arg) + 15 L-Asparaginyl-tRNA(Asn) + 6 L-Cysteinyl-tRNA(Cys) + 13 L-Glutaminyl-tRNA(Gln) + 7 Glycyl-tRNA(Gly) + 5 L-Histidyl-tRNA(His) + 12 L-Isoleucyl-tRNA(Ile) + 22 L-Leucyl-tRNA(Leu) + 12 L-Lysine-tRNA (Lys) + 4 L-Methionyl-tRNA (Met) + 10 L-Phenylalanyl-tRNA(Phe) + 14 L-Prolyl-tRNA(Pro) + 14 L-Seryl-tRNA(Ser) + 12 L-Threonyl-tRNA(Thr) + 2 L-Tryptophanyl-tRNA(Trp) + 7 L-Valyl-tRNA(Val) + 10 L-Aspartyl-tRNA(Asp) + 15 L-Glutamyl-tRNA(Glu) -> 826 H+ + 826 Phosphate + 413 ADP + 413 GDP + 8 tRNA(Tyr) + 12 tRNA(Ala) + 6 tRNA(Arg) + 15 tRNA(Asn) + 6 tRNA(Cys) + 13 tRNA(Gln) + 7 tRNA(Gly) + 5 tRNA(His) + 12 tRNA(Ile) + 22 tRNA(Leu) + 12 tRNA(Lys) + 4 tRNA(Met) + 10 tRNA(Phe) + 14 tRNA(Pro) + 14 tRNA(Ser) + 12 tRNA(Thr) + 2 tRNA(Trp) + 7 tRNA(Val) + 10 tRNA(Asp) + 15 tRNA (Glu) + PAS_chr3_0338_peptide  (cytoplasm)

17177. r_PAS_chr3_0343_peptide_translation
   1478 H2O + 739 ATP + 739 GTP + 18 L-Tyrosyl-tRNA(Tyr) + 10 L-Alanyl-tRNA(Ala) + 14 L-Arginyl-tRNA(Arg) + 31 L-Asparaginyl-tRNA(Asn) + 4 L-Cysteinyl-tRNA(Cys) + 17 L-Glutaminyl-tRNA(Gln) + 12 Glycyl-tRNA(Gly) + 6 L-Histidyl-tRNA(His) + 37 L-Isoleucyl-tRNA(Ile) + 42 L-Leucyl-tRNA(Leu) + 22 L-Lysine-tRNA (Lys) + 5 L-Methionyl-tRNA (Met) + 20 L-Phenylalanyl-tRNA(Phe) + 18 L-Prolyl-tRNA(Pro) + 24 L-Seryl-tRNA(Ser) + 23 L-Threonyl-tRNA(Thr) + 2 L-Tryptophanyl-tRNA(Trp) + 20 L-Valyl-tRNA(Val) + 24 L-Aspartyl-tRNA(Asp) + 20 L-Glutamyl-tRNA(Glu) -> 1478 H+ + 1478 Phosphate + 739 ADP + 739 GDP + 18 tRNA(Tyr) + 10 tRNA(Ala) + 14 tRNA(Arg) + 31 tRNA(Asn) + 4 tRNA(Cys) + 17 tRNA(Gln) + 12 tRNA(Gly) + 6 tRNA(His) + 37 tRNA(Ile) + 42 tRNA(Leu) + 22 tRNA(Lys) + 5 tRNA(Met) + 20 tRNA(Phe) + 18 tRNA(Pro) + 24 tRNA(Ser) + 23 tRNA(Thr) + 2 tRNA(Trp) + 20 tRNA(Val) + 24 tRNA(Asp) + 20 tRNA (Glu) + PAS_chr3_0343_peptide  (cytoplasm)

17178. r_PAS_chr3_0370_peptide_translation
   2642 H2O + 1321 ATP + 1321 GTP + 31 L-Tyrosyl-tRNA(Tyr) + 31 L-Alanyl-tRNA(Ala) + 29 L-Arginyl-tRNA(Arg) + 34 L-Asparaginyl-tRNA(Asn) + 6 L-Cysteinyl-tRNA(Cys) + 32 L-Glutaminyl-tRNA(Gln) + 33 Glycyl-tRNA(Gly) + 17 L-Histidyl-tRNA(His) + 45 L-Isoleucyl-tRNA(Ile) + 72 L-Leucyl-tRNA(Leu) + 45 L-Lysine-tRNA (Lys) + 9 L-Methionyl-tRNA (Met) + 44 L-Phenylalanyl-tRNA(Phe) + 39 L-Prolyl-tRNA(Pro) + 50 L-Seryl-tRNA(Ser) + 25 L-Threonyl-tRNA(Thr) + 6 L-Tryptophanyl-tRNA(Trp) + 30 L-Valyl-tRNA(Val) + 42 L-Aspartyl-tRNA(Asp) + 40 L-Glutamyl-tRNA(Glu) -> 2642 H+ + 2642 Phosphate + 1321 ADP + 1321 GDP + 31 tRNA(Tyr) + 31 tRNA(Ala) + 29 tRNA(Arg) + 34 tRNA(Asn) + 6 tRNA(Cys) + 32 tRNA(Gln) + 33 tRNA(Gly) + 17 tRNA(His) + 45 tRNA(Ile) + 72 tRNA(Leu) + 45 tRNA(Lys) + 9 tRNA(Met) + 44 tRNA(Phe) + 39 tRNA(Pro) + 50 tRNA(Ser) + 25 tRNA(Thr) + 6 tRNA(Trp) + 30 tRNA(Val) + 42 tRNA(Asp) + 40 tRNA (Glu) + PAS_chr3_0370_peptide  (cytoplasm)